One subsystem of bin32.fa_assembly.RAST.mdl (vicru93/Community-scale-metabolic-modelling-in-AD), a genome-scale metabolic model of an organism or community that the file does not name: 18 reactions and 33 genes.
The model file names no subsystems; reactions are grouped by the subsystem or pathway that their identifiers have in BiGG, VMH, KEGG or MetaCyc, so a group may be only a fragment of its pathway.

1. ATP:L-aspartate 4-phosphotransferase, EC 2.7.2.4
   ATP + L-Aspartate ⇌ ADP + 4-Phospho-L-aspartate  (cytosol)
   Genes: bin32.fa_assembly.RAST.CDS.2437_mRNA and bin32.fa_assembly.RAST.CDS.2437 and bin32.fa_assembly.RAST.CDS.2445

2. L-Aspartate-4-semialdehyde:NADP+ oxidoreductase (phosphorylating), EC 1.2.1.11
   NADPH + H+ + 4-Phospho-L-aspartate → NADP + Phosphate + L-Aspartate4-semialdehyde  (cytosol)
   Genes: bin32.fa_assembly.RAST.CDS.2274_mRNA and bin32.fa_assembly.RAST.CDS.2274

3. L-Homoserine:NAD+ oxidoreductase, EC 1.1.1.3
   NAD + L-Homoserine ⇌ NADH + H+ + L-Aspartate4-semialdehyde  (cytosol)
   Genes: bin32.fa_assembly.RAST.CDS.144 and bin32.fa_assembly.RAST.CDS.144_mRNA and bin32.fa_assembly.RAST.CDS.2445

4. L-Homoserine:NADP+ oxidoreductase, EC 1.1.1.3
   NADP + L-Homoserine ⇌ NADPH + H+ + L-Aspartate4-semialdehyde  (cytosol)
   Genes: bin32.fa_assembly.RAST.CDS.144 and bin32.fa_assembly.RAST.CDS.144_mRNA and bin32.fa_assembly.RAST.CDS.2445

5. Sarcosine:oxygen oxidoreductase (demethylating), EC 1.5.3.1
   H2O + O2 + Sarcosine → H2O2 + Glycine + Formaldehyde  (cytosol)
   Genes: bin32.fa_assembly.RAST.CDS.1933_mRNA and bin32.fa_assembly.RAST.CDS.1933

6. 5,10-Methylenetetrahydrofolate:glycine hydroxymethyltransferase, EC 2.1.2.1
   H2O + Glycine + 5-10-Methylenetetrahydrofolate ⇌ L-Serine + Tetrahydrofolate  (cytosol)
   Genes: bin32.fa_assembly.RAST.CDS.623 and bin32.fa_assembly.RAST.CDS.623_mRNA

7. L-serine hydro-lyase [adding 1-C-(indol-3-yl)glycerol 3-phosphate; L-tryptophan and glyceraldehyde-3-phosphate-forming], EC 4.2.1.20
   L-Serine + Indoleglycerol phosphate → H2O + L-Tryptophan + Glyceraldehyde3-phosphate  (cytosol)
   Genes: bin32.fa_assembly.RAST.CDS.2575 and bin32.fa_assembly.RAST.CDS.2575_mRNA and bin32.fa_assembly.RAST.CDS.2576_mRNA and bin32.fa_assembly.RAST.CDS.2576

8. glycine:lipoylprotein oxidoreductase (decarboxylating and acceptor-aminomethylating), EC 1.4.4.2
   Glycine + H+ + Lipoylprotein → CO2 + S-Aminomethyldihydrolipoylprotein  (cytosol)
   Genes: bin32.fa_assembly.RAST.CDS.2255 and bin32.fa_assembly.RAST.CDS.2255_mRNA

9. L-threonine acetaldehyde-lyase (glycine-forming), EC 4.1.2.5
   L-Threonine ⇌ Glycine + Acetaldehyde  (cytosol)
   Genes: bin32.fa_assembly.RAST.CDS.2295_mRNA and bin32.fa_assembly.RAST.CDS.2295

10. L-Allothreonine acetaldehyde-lyase, EC 4.1.2.5, 4.1.2.48, 4.1.2.49
   L-Allothreonine ⇌ Glycine + Acetaldehyde  (cytosol)
   Genes: bin32.fa_assembly.RAST.CDS.2295_mRNA and bin32.fa_assembly.RAST.CDS.2295

11. Succinyl-CoA:glycine C-succinyl-transferase(decarboxylating), EC 2.3.1.37
   Glycine + H+ + Succinyl-CoA → CoA + CO2 + 5-Aminolevulinate  (cytosol)

12. ATP:L-homoserine O-phosphotransferase, EC 2.7.1.39
   ATP + L-Homoserine → ADP + H+ + O-Phospho-L-homoserine  (cytosol)
   Genes: bin32.fa_assembly.RAST.CDS.312

13. O-phospho-L-homoserine phosphate-lyase (adding water;L-threonine-forming), EC 4.2.3.1, 4.2.99.2
   H2O + O-Phospho-L-homoserine → Phosphate + L-Threonine  (cytosol)
   Genes: bin32.fa_assembly.RAST.CDS.2166 and bin32.fa_assembly.RAST.CDS.75_mRNA and bin32.fa_assembly.RAST.CDS.75 and bin32.fa_assembly.RAST.CDS.2166_mRNA

14. O-phospho-L-serine phosphohydrolase, EC 3.1.3.3
   H2O + phosphoserine → Phosphate + L-Serine  (cytosol)
   Genes: bin32.fa_assembly.RAST.CDS.312

15. 3-Phospho-D-glycerate:NAD+ 2-oxidoreductase, EC 1.1.1.95
   NAD + 3-Phosphoglycerate ⇌ NADH + H+ + 3-Phosphonooxypyruvate  (cytosol)
   Genes: bin32.fa_assembly.RAST.CDS.2353_mRNA and bin32.fa_assembly.RAST.CDS.2353

16. 3-Phosphoserine:2-oxoglutarate aminotransferase, EC 2.6.1.52
   2-Oxoglutarate + phosphoserine ⇌ L-Glutamate + 3-Phosphonooxypyruvate  (cytosol)
   Genes: bin32.fa_assembly.RAST.CDS.2354_mRNA and bin32.fa_assembly.RAST.CDS.2354

17. L-cystathionine cysteine-lyase (deaminating; 2-oxobutanoate-forming), EC 4.4.1.1
   H2O + Cystathionine → NH3 + L-Cysteine + 2-Oxobutyrate  (cytosol)
   Genes: bin32.fa_assembly.RAST.CDS.2294_mRNA and bin32.fa_assembly.RAST.CDS.2294

18. choline dehydrogenase, EC 1.1.1.1
   NAD + Choline ⇌ NADH + H+ + Betaine aldehyde  (cytosol)
   Genes: bin32.fa_assembly.RAST.CDS.679_mRNA and bin32.fa_assembly.RAST.CDS.1780 and bin32.fa_assembly.RAST.CDS.679

Genes: bin32.fa_assembly.RAST.CDS.2437_mRNA, bin32.fa_assembly.RAST.CDS.2437, bin32.fa_assembly.RAST.CDS.2445, bin32.fa_assembly.RAST.CDS.623, bin32.fa_assembly.RAST.CDS.623_mRNA, bin32.fa_assembly.RAST.CDS.1933_mRNA, bin32.fa_assembly.RAST.CDS.1933, bin32.fa_assembly.RAST.CDS.144, bin32.fa_assembly.RAST.CDS.144_mRNA, bin32.fa_assembly.RAST.CDS.2274_mRNA, bin32.fa_assembly.RAST.CDS.2274, bin32.fa_assembly.RAST.CDS.312, bin32.fa_assembly.RAST.CDS.2166, bin32.fa_assembly.RAST.CDS.75_mRNA, bin32.fa_assembly.RAST.CDS.75, bin32.fa_assembly.RAST.CDS.2166_mRNA, bin32.fa_assembly.RAST.CDS.2255, bin32.fa_assembly.RAST.CDS.2255_mRNA, bin32.fa_assembly.RAST.CDS.2353_mRNA, bin32.fa_assembly.RAST.CDS.2353, bin32.fa_assembly.RAST.CDS.2294_mRNA, bin32.fa_assembly.RAST.CDS.2294, bin32.fa_assembly.RAST.CDS.2295_mRNA, bin32.fa_assembly.RAST.CDS.2295, bin32.fa_assembly.RAST.CDS.679_mRNA, bin32.fa_assembly.RAST.CDS.1780, bin32.fa_assembly.RAST.CDS.679, bin32.fa_assembly.RAST.CDS.2575, bin32.fa_assembly.RAST.CDS.2575_mRNA, bin32.fa_assembly.RAST.CDS.2576_mRNA, bin32.fa_assembly.RAST.CDS.2576, bin32.fa_assembly.RAST.CDS.2354_mRNA, bin32.fa_assembly.RAST.CDS.2354

Subsystem: Glycine, serine and threonine metabolism